One subsystem of ModelinRefCondition_dgdg184_6_9_12_15_c (bgoli/cbmpy-dev), a genome-scale metabolic model of an organism or community that the file does not name: 3 reactions.
The model file names no subsystems; reactions are grouped by the subsystem or pathway that their identifiers have in BiGG, VMH, KEGG or MetaCyc, so a group may be only a fragment of its pathway.

reaction | equation | compartment | EC | gene rule | PMID
phosphoenolpyruvate carboxylase | CO2 + H2O + Phosphoenolpyruvate -> H+ + Phosphate + Oxaloacetate | cytosol | 4.1.1.31 | - | -
inorganic diphosphatase | H2O + Diphosphate -> H+ + 2 Phosphate | cytosol | 3.6.1.1 | - | -
malic enzyme (NAD) | Nicotinamide adenine dinucleotide phosphate + L-Malate -> CO2 + Nicotinamide adenine dinucleotide phosphate - reduced + Pyruvate | cytosol | 1.1.1.38, 1.1.1.39 | - | -

Subsystem: Anaplerotic Reactions